Hyphomicrobium-nitrativorans (paromita98/RECONSTRUCTION-OF-GENOME-SCALE-METABOLIC-MODEL): L-glutamate degradation V (via hydroxyglutarate)
Organism: Hyphomicrobium nitrativorans
34 reactions and 8 genes.

1. L-Glutamate:NAD+ oxidoreductase (deaminating) (rxn00182_c0), EC 1.4.1.3
   H2O + NAD + L-Glutamate <=> H+ + NH3 + NADH + 2-Oxoglutarate  (cytosol)

2. (S)-alpha-hydroxyglutarate dehydrogenase (rxn10432_c0), EC 1.1.1.399
   NAD + (S)-2-Hydroxyglutarate <=> H+ + NADH + 2-Oxoglutarate  (cytosol)
   Genes: NC_022997_1_540118_541077

3. rxn11732 (rxn11732_c0), EC 1.1.1.399
   NAD + 2-Hydroxyglutarate <=> H+ + NADH + 2-Oxoglutarate  (cytosol)
   Genes: NC_022997_1_540118_541077

4. KETOGLUTREDUCT-RXN (rxn15726_c0), EC 1.1.1.399
   NAD + (R)-2-Hydroxyglutarate <=> H+ + NADH + 2-Oxoglutarate  (cytosol)
   Genes: NC_022997_1_540118_541077

5. (S)-3-Hydroxybutanoyl-CoA:NAD+ oxidoreductase (rxn01451_c0), EC 1.1.1.35
   NAD + (S)-3-Hydroxybutyryl-CoA <=> H+ + NADH + Acetoacetyl-CoA  (cytosol)
   Genes: NC_022997_1_2403866_2401920

6. Acetyl-CoA:acetyl-CoA C-acetyltransferase (rxn00178_c0), EC 2.3.1.9
   2 Acetyl-CoA <=> CoA + Acetoacetyl-CoA  (cytosol)
   Genes: NC_022997_1_2401796_2400630 or NC_022997_1_627319_626147 or NC_022997_1_964539_965708

7. Acetoacetyl-CoA:acetate CoA-transferase (rxn00990_c0), EC 2.8.3.1, 2.8.3.8
   Acetate + Acetoacetyl-CoA <=> Acetyl-CoA + Acetoacetate  (cytosol)
   Genes: NC_022997_1_2224760_2223093

8. butanoyl-CoA:acetyl-CoA C-butanoyltransferase (rxn00874_c0), EC 2.3.1.9, 2.3.1.16
   Acetyl-CoA + Butyryl-CoA <=> CoA + 3-Oxohexanoyl-CoA  (cytosol)
   Genes: NC_022997_1_2401796_2400543

9. (S)-Hydroxyhexanoyl-CoA:NAD+ oxidoreductase (rxn03249_c0), EC 1.1.1.35
   NAD + (S)-Hydroxyhexanoyl-CoA <=> H+ + NADH + 3-Oxohexanoyl-CoA  (cytosol)
   Genes: NC_022997_1_2403866_2401920

10. Butanoyl-CoA:acetate CoA-transferase (rxn00875_c0), EC 2.8.3.1, 2.8.3.8
   Acetate + Butyryl-CoA <=> Acetyl-CoA + Butyrate  (cytosol)
   Genes: NC_022997_1_2224760_2223093

11. 3-hydroxy-5-oxohexanoyl-CoA:acetate CoA-transferase (rxn07623_c0), EC 2.8.3.1, 2.8.3.8
   H+ + Acetyl-CoA + 3-Hydroxy-5-oxohexanoate <=> Acetate + 3-Hydroxy-5-oxohexanoyl-CoA  (cytosol)
   Genes: NC_022997_1_2224760_2223093

12. Acyl-CoA:acetate CoA-transferase (rxn05833_c0), EC 2.8.3.1, 2.8.3.8
   Acetate + Acyl-CoA => H+ + Acetyl-CoA + Alkanate  (cytosol)
   Genes: NC_022997_1_2224760_2223093

13. Acetyl-CoA:hexanoate-CoA transferase (rxn08733_c0), EC 2.8.3.1, 2.8.3.8
   Acetyl-CoA + Hexanoate <=> Acetate + Hexanoyl-CoA  (cytosol)
   Genes: NC_022997_1_2224760_2223093

14. (S)-3-Hydroxybutanoyl-CoA hydro-lyase (rxn02167_c0), EC 4.2.1.55
   (S)-3-Hydroxybutyryl-CoA <=> H2O + Crotonyl-CoA  (cytosol)

15. (3R)-3-Hydroxybutanoyl-CoA hydro-lyase (rxn02168_c0), EC 4.2.1.55
   (R)-3-Hydroxybutanoyl-CoA <=> H2O + Crotonyl-CoA  (cytosol)

16. rxn03874 (rxn03874_c0), EC 4.2.1.55
   H+ + H2O + Crotonyl-CoA <=> 3-Hydroxybutanoyl-CoA  (cytosol)

17. Butyryl-CoA dehydrogenase (Etf complex) (rxn90001_c0), EC 1.3.1.109
   2 NADH + Crotonyl-CoA + 2 Oxidizedferredoxin => 2 NAD + Butyryl-CoA + 2 Reducedferredoxin  (cytosol)
   Genes: NC_022997_1_3634796_3633636

18. (S)-3-Hydroxyhexadecanoyl-CoA:NAD+ oxidoreductase (rxn03239_c0), EC 1.1.1.35
   NAD + (S)-3-Hydroxyhexadecanoyl-CoA <=> H+ + NADH + 3-Oxopalmitoyl-CoA  (cytosol)
   Genes: NC_022997_1_2403866_2401920

19. (S)-3-Hydroxydodecanoyl-CoA:NAD+ oxidoreductase (rxn03242_c0), EC 1.1.1.35
   NAD + (S)-3-Hydroxydodecanoyl-CoA <=> H+ + NADH + 3-Oxododecanoyl-CoA  (cytosol)
   Genes: NC_022997_1_2403866_2401920

20. (S)-Hydroxydecanoyl-CoA:NAD+ oxidoreductase (rxn03244_c0), EC 1.1.1.35
   NAD + (S)-Hydroxydecanoyl-CoA <=> H+ + NADH + 3-Oxodecanoyl-CoA  (cytosol)
   Genes: NC_022997_1_2403866_2401920

21. (S)-Hydroxyoctanoyl-CoA:NAD+ oxidoreductase (rxn03246_c0), EC 1.1.1.35
   NAD + (S)-Hydroxyoctanoyl-CoA <=> H+ + NADH + 3-Oxooctanoyl-CoA  (cytosol)
   Genes: NC_022997_1_2403866_2401920

22. 3alpha,7alpha,24-trihydroxy-5beta-cholestanoyl-CoA:NAD+ oxidoreductase (rxn03287_c0), EC 1.1.1.35
   NAD + 3alpha,7alpha,24-Trihydroxy-5beta-cholestanoyl-CoA <=> H+ + NADH + 3alpha,7alpha-Dihydroxy-5beta-24-oxocholestanoyl-CoA  (cytosol)
   Genes: NC_022997_1_2403866_2401920

23. 3alpha,7alpha,12alpha,24-tetrahydroxy-5beta-cholestanoyl-CoA:NAD+ oxidoreductase (rxn03289_c0), EC 1.1.1.35
   NAD + 3alpha,7alpha,12alpha,24-Tetrahydroxy-5beta-cholestanoyl-CoA <=> H+ + NADH + 3alpha,7alpha,12alpha-Trihydroxy-5beta-24-oxocholestanoyl-CoA  (cytosol)
   Genes: NC_022997_1_2403866_2401920

24. 3alpha,7alpha,12alpha,24-tetrahydroxy-5beta-cholestanoyl-CoA:NAD+ oxidoreductase (rxn15495_c0), EC 1.1.1.35
   NAD + (24R,25R)-3alpha,7alpha,12alpha,24-Tetrahydroxy-5beta-cholestan-26- oyl-CoA <=> H+ + NADH + 3alpha,7alpha,12alpha-Trihydroxy-5beta-24-oxocholestanoyl-CoA  (cytosol)
   Genes: NC_022997_1_2403866_2401920

25. (3S)-3-Hydroxyacyl-CoA:NAD+ oxidoreductase (rxn03860_c0), EC 1.1.1.35
   NAD + (Hydroxymethylphenyl)succinyl-CoA <=> H+ + NADH + Benzoylsuccinyl-CoA  (cytosol)
   Genes: NC_022997_1_2403866_2401920

26. (S)-3-hydroxyacyl-CoA:NAD+ oxidoreductase (rxn04750_c0), EC 1.1.1.35
   H+ + NADH + 3-Oxoadipyl-CoA => NAD + (3S)-3-Hydroxyadipyl-CoA  (cytosol)
   Genes: NC_022997_1_2403866_2401920

27. (3S)-3-Hydroxyacyl-CoA:NAD+ oxidoreductase (rxn06037_c0), EC 1.1.1.35
   NAD + (S)-3-Hydroxyacyl-CoA <=> H+ + NADH + 3-Oxoacyl-CoA  (cytosol)
   Genes: NC_022997_1_2403866_2401920

28. (S)-3-Hydroxytetradecanoyl-CoA:NAD+ oxidoreductase (rxn06777_c0), EC 1.1.1.35
   H+ + NADH + 3-Oxotetradecanoyl-CoA => NAD + (S)-3-Hydroxytetradecanoyl-CoA  (cytosol)
   Genes: NC_022997_1_2403866_2401920

29. rxn07680 (rxn07680_c0), EC 1.1.1.35
   NAD + 3-Hydroxy-OPC8-CoA <=> H+ + NADH + 3-Oxo-OPC8-CoA  (cytosol)
   Genes: NC_022997_1_2403866_2401920

30. rxn07684 (rxn07684_c0), EC 1.1.1.35
   NAD + 3-Hydroxy-OPC6-CoA <=> H+ + NADH + 3-Oxo-OPC6-CoA  (cytosol)
   Genes: NC_022997_1_2403866_2401920

31. rxn07688 (rxn07688_c0), EC 1.1.1.35
   NAD + 3-Hydroxy-OPC4-CoA <=> H+ + NADH + 3-Oxo-OPC4-CoA  (cytosol)
   Genes: NC_022997_1_2403866_2401920

32. 3-hydroxy-5-methylhex-4-enoyl-CoA:NAD+ oxidoreductase (rxn07883_c0), EC 1.1.1.35
   NAD + 3-Hydroxy-5-methylhex-4-enoyl-CoA <=> H+ + NADH + 5-Methyl-3-oxo-4-hexenoyl-CoA  (cytosol)
   Genes: NC_022997_1_2403866_2401920

33. 3-hydroxyacyl-CoA dehydrogenase (3-oxooctadecanoyl-CoA) (rxn08700_c0), EC 1.1.1.35
   NAD + (S)-3-Hydroxyoctadecanoyl-CoA => H+ + NADH + 3-Oxostearoyl-CoA  (cytosol)
   Genes: NC_022997_1_2403866_2401920

34. 3-Hydroxy-2-methylpropanoate:NAD+ oxidoreductase (rxn15510_c0), EC 1.1.1.35
   NAD + (2R)-3-hydroxy-2-methylpropanoate <=> H+ + NADH + (2S)-2-methyl-3-oxopropanoate  (cytosol)
   Genes: NC_022997_1_2403866_2401920